GCF_019125695.1 (pascalaldo/bigg_models_data): Purine metabolism
Organism: an organism or community that the file does not name
8 reactions and 4 genes.
The model file names no subsystems; reactions are grouped by the subsystem or pathway that their identifiers have in BiGG, VMH, KEGG or MetaCyc, so a group may be only a fragment of its pathway.

1. DGTP:pyruvate 2-O-phosphotransferase, cytosol (AGPOP), EC 2.7.1.40
   DGDP + H+ + Phosphoenolpyruvate -> DGTP + Pyruvate  (cytosol)
   Genes: CLOINNGCF_019125695_04805

2. ANTDR
   ATP + Reduced FMN -> DATP + FMN C17H19N4O9P + H2O  (cytosol)
   Genes: CLOINNGCF_019125695_12970

3. ATAH_1
   Allantoate + H2O <-> (-)-Ureidoglycolate + Urea  (cytosol)

4. GDPDPKE
   ATP + GTP + 6 H+ -> AMP + PppGpp  (cytosol)
   Genes: CLOINNGCF_019125695_03105

5. PPGPPDPE
   H2O + PppGpp -> GTP + 7 H+ + Diphosphate  (cytosol)
   Genes: CLOINNGCF_019125695_03105

6. Nucleoside diphosphate kinase  ATPIDP (NDPK9), EC 2.7.4.6
   ATP + IDP <-> ADP + ITP  (cytosol)
   Genes: CLOINNGCF_019125695_11005

7. RNTR2_2
   Reduced FMN + GTP -> DGTP + FMN C17H19N4O9P + H2O  (cytosol)
   Genes: CLOINNGCF_019125695_12970

8. DATP:pyruvate O2-phosphotransferase Purine metabolism EC:2.7.1.40 (r0280)
   DADP + H+ + Phosphoenolpyruvate -> DATP + Pyruvate  (cytosol)
   Genes: CLOINNGCF_019125695_04805